1882754.0 (lanl/friendlyNets): Fatty acid elongation
Organism: Clostridium sp. DSM 4029
8 reactions and 4 genes.
The model file names no subsystems; reactions are grouped by the subsystem or pathway that their identifiers have in BiGG, VMH, KEGG or MetaCyc, so a group may be only a fragment of its pathway.

1. (S)-Hydroxydecanoyl-CoA hydro-lyase (rxn03245_c0), EC 4.2.1.17, 4.2.1.74
   (S)-Hydroxydecanoyl-CoA <=> (2E)-Decenoyl-CoA + H2O  (cytosol)
   Genes: WP_268060000.1

2. (S)-3-Hydroxydodecanoyl-CoA hydro-lyase (rxn02911_c0), EC 4.2.1.17, 4.2.1.74
   (S)-3-Hydroxydodecanoyl-CoA <=> H2O + (2E)-Dodecenoyl-CoA  (cytosol)
   Genes: WP_268060000.1

3. (S)-3-Hydroxyhexadecanoyl-CoA hydro-lyase (rxn03240_c0), EC 4.2.1.17, 4.2.1.74
   (S)-3-Hydroxyhexadecanoyl-CoA <=> (2E)-Hexadecenoyl-CoA + H2O  (cytosol)
   Genes: WP_268060000.1

4. (S)-Hydroxyoctanoyl-CoA hydro-lyase (rxn03247_c0), EC 4.2.1.17, 4.2.1.74
   (S)-Hydroxyoctanoyl-CoA <=> H2O + (2E)-Octenoyl-CoA  (cytosol)
   Genes: WP_268060000.1

5. (S)-Hydroxyhexanoyl-CoA:NAD+ oxidoreductase (rxn03249_c0), EC 1.1.1.211, 1.1.1.35
   (S)-Hydroxyhexanoyl-CoA + NAD <=> 3-Oxohexanoyl-CoA + NADH + H+  (cytosol)
   Genes: WP_268060585.1

6. butanoyl-CoA:acetyl-CoA C-butanoyltransferase (rxn00874_c0), EC 2.3.1.16, 2.3.1.9
   Acetyl-CoA + Butyryl-CoA <=> CoA + 3-Oxohexanoyl-CoA  (cytosol)
   Genes: WP_268061195.1 or WP_268062512.1

7. (S)-3-Hydroxytetradecanoyl-CoA hydro-lyase (rxn03241_c0), EC 4.2.1.17, 4.2.1.74
   (S)-3-Hydroxytetradecanoyl-CoA <=> (2E)-Tetradecenoyl-CoA + H2O  (cytosol)
   Genes: WP_268060000.1

8. (S)-Hydroxyhexanoyl-CoA hydro-lyase (rxn03250_c0), EC 4.2.1.-, 4.2.1.17, 4.2.1.74
   (S)-Hydroxyhexanoyl-CoA <=> H2O + (2E)-Hexenoyl-CoA  (cytosol)
   Genes: WP_268060000.1